UDP-N-acetyl-alpha-D-mannosaminouronate biosynthesis in an organism or community that the file does not name
Subsystem of GCA_900637515.1 (dienerlab/2026_strain_course), a genome-scale metabolic model of an organism or community that the file does not name. It holds 3 reactions and 1 gene.

reaction | equation | compartment | EC | gene rule | PMID
rxn00292_c0: UDP-N-acetyl-D-glucosamine 2-epimerase | H2O + UDP-N-acetylglucosamine → UDP + N-Acetyl-D-mannosamine | cytosol | 5.1.3.14 | - | -
rxn00297_c0: UDP-N-acetyl-D-glucosamine 2-epimerase | UDP-N-acetylglucosamine ⇌ UDP-N-acetyl-D-mannosamine | cytosol | 5.1.3.14 | LR134375_1_1592 | -
rxn01953_c0: N-acetyl-D-mannosamine N-acetylmannosaminohydrolase | H2O + UDP-N-acetyl-D-mannosamine → UDP + N-Acetyl-D-mannosamine | cytosol | 5.1.3.14 | LR134375_1_1592 | -